One subsystem of KBase model GCF_001693385.1, a genome-scale metabolic model of Bradyrhizobium icense: 3 reactions and 2 genes.
The model file names no subsystems; reactions are grouped by the subsystem or pathway that their identifiers have in BiGG, VMH, KEGG or MetaCyc, so a group may be only a fragment of its pathway.

1. salicylate,NADH:oxygen oxidoreductase (1-hydroxylating,decarboxylating), EC 1.14.13.1
   NADH + O2 + 2 H+ + 3-Methylsalicylate => H2O + NAD + CO2 + 3-Methylcatechol  (cytosol)
   Genes: LMTR13_RS06520 and LMTR13_RS16085

2. salicylate,NADH:oxygen oxidoreductase (1-hydroxylating,decarboxylating), EC 1.14.13.1
   NADH + O2 + 2 H+ + m-Cresotic acid => H2O + NAD + CO2 + 4-Methylcatechol  (cytosol)
   Genes: LMTR13_RS06520 and LMTR13_RS16085

3. salicylate,NADH:oxygen oxidoreductase (1-hydroxylating,decarboxylating), EC 1.14.13.1
   NADH + O2 + 2 H+ + 4-Hydroxymethylsalicylate => H2O + NAD + CO2 + 4-Hydroxymethylcatechol  (cytosol)
   Genes: LMTR13_RS06520 and LMTR13_RS16085

Genes: LMTR13_RS06520, LMTR13_RS16085

Subsystem: Naphthalene degradation